# Nucleotide metabolism - Mycolicibacterium parafortuitum
KEGG pathway mpat01232
Organism: Mycolicibacterium parafortuitum (Prokaryotes > Bacteria > Actinomycetota > Mycolicibacterium)
The steps and any description are KEGG's general ones. This genome's genes are matched to them by orthology.
Only part of this genome's gene assignments is listed here.
Class: Pathway map

Deoxyribonucleotide biosynthesis, ADP/GDP/CDP/UDP => dATP/dGTP/dCTP/dUTP (module M00053, complete in this genome)
1. ADP => dADP. dADP + Thioredoxin disulfide + H2O <=> Thioredoxin + ADP (R02017, EC 1.17.4.1). Catalysed by ribonucleoside-diphosphate reductase alpha chain: nrdE2 (MPNTM1_05003); ribonucleoside-diphosphate reductase beta chain: nrdB (MPNTM1_03548), nrdF2 (MPNTM1_04987).
2. dADP <=> dATP. ATP + dADP <=> ADP + dATP (R01137, EC 2.7.4.6). Catalysed by nucleoside-diphosphate kinase: ndk (MPNTM1_03205).
3. New starting compound: GDP => dGDP. dGDP + Thioredoxin disulfide + H2O <=> GDP + Thioredoxin (R02019, EC 1.17.4.1). Catalysed by ribonucleoside-diphosphate reductase alpha chain: nrdE2; ribonucleoside-diphosphate reductase beta chain: nrdB, nrdF2.
4. dGDP <=> dGTP. ATP + dGDP <=> ADP + dGTP (R01857, EC 2.7.4.6). Catalysed by nucleoside-diphosphate kinase: ndk.
5. New starting compound: CDP => dCDP. dCDP + Thioredoxin disulfide + H2O <=> Thioredoxin + CDP (R02024, EC 1.17.4.1). Catalysed by ribonucleoside-diphosphate reductase alpha chain: nrdE2; ribonucleoside-diphosphate reductase beta chain: nrdB, nrdF2.
6. dCDP <=> dCTP. ATP + dCDP <=> ADP + dCTP (R02326, EC 2.7.4.6). Catalysed by nucleoside-diphosphate kinase: ndk.
7. New starting compound: UDP <=> dUDP. dUDP + Thioredoxin disulfide + H2O <=> Thioredoxin + UDP (R02018, EC 1.17.4.1). Catalysed by ribonucleoside-diphosphate reductase alpha chain: nrdE2; ribonucleoside-diphosphate reductase beta chain: nrdB, nrdF2.
8. dUDP <=> dUTP. ATP + dUDP <=> ADP + dUTP (R02331, EC 2.7.4.6). Catalysed by nucleoside-diphosphate kinase: ndk.

Pyrimidine deoxyribonucleotide biosynthesis, UDP => dTTP (module M00938, complete in this genome)
1. UDP <=> dUDP. Reaction R02018 (nrdE2, nrdB, nrdF2), as in step 7 of module M00053.
2. dUDP <=> dUTP. Reaction R02331 (ndk), as in step 8 of module M00053.
3. dUTP => dUMP. dUTP + H2O <=> dUMP + Diphosphate (R02100, EC 3.6.1.23). Catalysed by dUTP diphosphatase: dut (MPNTM1_04592).
4. dUMP => dTMP. dUMP + 5,10-Methylenetetrahydrofolate <=> Dihydrofolate + dTMP (R02101, EC 2.1.1.45). Catalysed by thymidylate synthase: thyA (MPNTM1_04690). Alternatively: 5,10-Methylenetetrahydrofolate + dUMP + NADPH + H+ <=> Tetrahydrofolate + dTMP + NADP+ (R06613, EC 2.1.1.148). Catalysed by thymidylate synthase (FAD): thyX (MPNTM1_04685).
5. dTMP => dTDP. ATP + dTMP <=> ADP + dTDP (R02094, EC 2.7.4.9). Catalysed by dTMP kinase: tmk (MPNTM1_05465).
6. dTDP <=> dTTP. ATP + dTDP <=> ADP + dTTP (R02093, EC 2.7.4.6). Catalysed by nucleoside-diphosphate kinase: ndk.

Pyrimidine ribonucleotide biosynthesis, UMP => UDP/UTP,CDP/CTP (module M00052, complete in this genome)
1. UMP <=> UDP. ATP + UMP <=> ADP + UDP (R00158, EC 2.7.4.22). Catalysed by uridylate kinase: pyrH (MPNTM1_04805).
2. UDP <=> UTP. ATP + UDP <=> ADP + UTP (R00156, EC 2.7.4.6). Catalysed by nucleoside-diphosphate kinase: ndk.
3. UTP => CTP. ATP + UTP + Ammonia <=> ADP + Orthophosphate + CTP (R00571, EC 6.3.4.2). Catalysed by CTP synthase: pyrG (MPNTM1_03690). Alternatively: ATP + UTP + L-Glutamine + H2O <=> ADP + Orthophosphate + CTP + L-Glutamate (R00573, EC 6.3.4.2). Catalysed by CTP synthase: pyrG.
4. CTP <=> CDP. ATP + CDP <=> ADP + CTP (R00570, EC 2.7.4.6). Catalysed by nucleoside-diphosphate kinase: ndk.

Adenine ribonucleotide biosynthesis, IMP => ADP,ATP (module M00049, complete in this genome)
1. IMP => N6-(1,2-Dicarboxyethyl)-AMP. GTP + IMP + L-Aspartate <=> GDP + Orthophosphate + N6-(1,2-Dicarboxyethyl)-AMP (R01135, EC 6.3.4.4). Catalysed by adenylosuccinate synthase: purA (MPNTM1_00722).
2. N6-(1,2-Dicarboxyethyl)-AMP => AMP. N6-(1,2-Dicarboxyethyl)-AMP <=> Fumarate + AMP (R01083, EC 4.3.2.2). Catalysed by adenylosuccinate lyase: purB (MPNTM1_02077).
3. AMP <=> ADP. ATP + AMP <=> 2 ADP (R00127, EC 2.7.4.3). Catalysed by adenylate kinase: adk (MPNTM1_00150).
4. ADP <=> ATP. ATP + NDP <=> ADP + Nucleoside triphosphate (R00331, EC 2.7.4.6). Catalysed by nucleoside-diphosphate kinase: ndk.

Adenine ribonucleotide degradation, AMP => Urate (module M00958, partly present)
1. AMP => IMP. Reaction R00181.
2. IMP => Inosine. IMP + H2O <=> Inosine + Orthophosphate (R01126, EC 3.1.3.5). Catalysed by 5'/3'-nucleotidase: surE (MPNTM1_01362).
3. From the substrate of step 1: AMP => Adenosine. AMP + H2O <=> Adenosine + Orthophosphate (R00183, EC 3.1.3.5). Catalysed by 5'/3'-nucleotidase: surE.
4. Adenosine => Inosine. Adenosine + H2O <=> Inosine + Ammonia (R01560, EC 3.5.4.4). Catalysed by adenosine deaminase: add (MPNTM1_05578).
5. Inosine <=> Hypoxanthine. Inosine + Orthophosphate <=> Hypoxanthine + alpha-D-Ribose 1-phosphate (R01863, EC 2.4.2.1). Catalysed by purine-nucleoside phosphorylase: punA (MPNTM1_05562).
6. Hypoxanthine => Xanthine. Hypoxanthine + NAD+ + H2O <=> Xanthine + NADH + H+ (R01768, EC 1.17.1.4). Catalysed by xanthine dehydrogenase YagS FAD-binding subunit: MPNTM1_00775.
7. Xanthine => Urate. Xanthine + NAD+ + H2O <=> Urate + NADH + H+ (R02103, EC 1.17.1.4). Catalysed by xanthine dehydrogenase YagS FAD-binding subunit: MPNTM1_00775.

Guanine ribonucleotide biosynthesis, IMP => GDP,GTP (module M00050, partly present)
1. IMP => Xanthosine 5'-phosphate. IMP + NAD+ + H2O <=> Xanthosine 5'-phosphate + NADH + H+ (R01130, EC 1.1.1.205). Catalysed by IMP dehydrogenase: guaB (MPNTM1_00063).
2. Xanthosine 5'-phosphate => GMP. Reaction R01230 or R01231.
3. GMP <=> GDP. ATP + GMP <=> ADP + GDP (R00332, EC 2.7.4.8). Catalysed by guanylate kinase: gmk (MPNTM1_04351).
4. GDP <=> GTP. ATP + GDP <=> ADP + GTP (R00330, EC 2.7.4.6). Catalysed by nucleoside-diphosphate kinase: ndk.

Guanine ribonucleotide degradation, GMP => Urate (module M00959, partly present)
1. GMP => Guanosine. GMP + H2O <=> Guanosine + Orthophosphate (R01227, EC 3.1.3.5). Catalysed by 5'/3'-nucleotidase: surE.
2. Guanosine <=> Guanine. Guanosine + Orthophosphate <=> Guanine + alpha-D-Ribose 1-phosphate (R02147, EC 2.4.2.1). Catalysed by purine-nucleoside phosphorylase: punA.
3. Guanine => Xanthine. Reaction R01676.
4. Xanthine => Urate. Reaction R02103 (MPNTM1_00775), as in step 7 of module M00958.

Further reactions
Adenine <=> AMP. AMP + Diphosphate <=> Adenine + 5-Phospho-alpha-D-ribose 1-diphosphate (R00190, EC 2.4.2.7). Catalysed by adenine phosphoribosyltransferase: apt (MPNTM1_04438).
Hypoxanthine => IMP. IMP + Diphosphate <=> Hypoxanthine + 5-Phospho-alpha-D-ribose 1-diphosphate (R01132, EC 2.4.2.8). Catalysed by hypoxanthine phosphoribosyltransferase: hpt (MPNTM1_01867).
dGTP => Deoxyguanosine. dGTP + H2O <=> Deoxyguanosine + Triphosphate (R01856, EC 3.1.5.1). Catalysed by dGTPase: dgt (MPNTM1_03322).
dGMP => Deoxyguanosine. dGMP + H2O <=> Deoxyguanosine + Orthophosphate (R01968, EC 3.1.3.5). Catalysed by 5'/3'-nucleotidase: surE.
Deoxyguanosine <=> Guanine. Deoxyguanosine + Orthophosphate <=> Guanine + 2-Deoxy-D-ribose 1-phosphate (R01969, EC 2.4.2.1). Catalysed by purine-nucleoside phosphorylase: punA.
Guanine => GMP. GMP + Diphosphate <=> Guanine + 5-Phospho-alpha-D-ribose 1-diphosphate (R01229, EC 2.4.2.8). Catalysed by hypoxanthine phosphoribosyltransferase: hpt.
dGMP <=> dGDP. ATP + dGMP <=> ADP + dGDP (R02090, EC 2.7.4.8). Catalysed by guanylate kinase: gmk.
Uracil => UMP. UMP + Diphosphate <=> Uracil + 5-Phospho-alpha-D-ribose 1-diphosphate (R00966, EC 2.4.2.9). Catalysed by uracil phosphoribosyltransferase: upp_1 (MPNTM1_04013), upp_2 (MPNTM1_05566); pyrimidine operon attenuation protein / uracil phosphoribosyltransferase: pyrR (MPNTM1_04359).
UMP => Uridine. UMP + H2O <=> Uridine + Orthophosphate (R00963, EC 3.1.3.5). Catalysed by 5'/3'-nucleotidase: surE.
CMP => Cytidine. CMP + H2O <=> Cytidine + Orthophosphate (R00511, EC 3.1.3.5). Catalysed by 5'/3'-nucleotidase: surE.
CMP <=> CDP. ATP + CMP <=> ADP + CDP (R00512, EC 2.7.4.25). Catalysed by CMP/dCMP kinase: cmk (MPNTM1_03698).
Cytidine => Uridine. Cytidine + H2O <=> Uridine + Ammonia (R01878, EC 3.5.4.5). Catalysed by cytidine deaminase: cdd (MPNTM1_05580).
dUMP => dUDP. ATP + dUMP <=> ADP + dUDP (R02098, EC 2.7.4.9). Catalysed by dTMP kinase: tmk.
dUMP => Deoxyuridine. dUMP + H2O <=> Deoxyuridine + Orthophosphate (R02102, EC 3.1.3.5). Catalysed by 5'/3'-nucleotidase: surE.
dCMP => Deoxycytidine. dCMP + H2O <=> Deoxycytidine + Orthophosphate (R01664, EC 3.1.3.5). Catalysed by 5'/3'-nucleotidase: surE.
dCMP <=> dCDP. ATP + dCMP <=> ADP + dCDP (R01665, EC 2.7.4.25). Catalysed by CMP/dCMP kinase: cmk.
Deoxycytidine => Deoxyuridine. Deoxycytidine + H2O <=> Deoxyuridine + Ammonia (R02485, EC 3.5.4.5). Catalysed by cytidine deaminase: cdd.
dCTP => dUTP. dCTP + H2O <=> dUTP + Ammonia (R02325, EC 3.5.4.13). Catalysed by dCTP deaminase: dcd (MPNTM1_00796).
dTMP => Thymidine. dTMP + H2O <=> Thymidine + Orthophosphate (R01569, EC 3.1.3.5). Catalysed by 5'/3'-nucleotidase: surE.
Thymidine <=> Thymine. Thymidine + Orthophosphate <=> Thymine + 2-Deoxy-D-ribose 1-phosphate (R01570, EC 2.4.2.4). Catalysed by thymidine phosphorylase: deoA (MPNTM1_05579).
dTTP => dTMP. dTTP + H2O <=> dTMP + Diphosphate (R11323, EC 3.6.1.9). Catalysed by nucleoside triphosphate diphosphatase: mazG (MPNTM1_02487).
Adenosine <=> Adenine. Adenosine + Orthophosphate <=> Adenine + alpha-D-Ribose 1-phosphate (R01561, EC 2.4.2.1). Catalysed by purine-nucleoside phosphorylase: punA.
Xanthine => Xanthosine 5'-phosphate. Xanthosine 5'-phosphate + Diphosphate <=> Xanthine + 5-Phospho-alpha-D-ribose 1-diphosphate (R02142, EC 2.4.2.8). Catalysed by hypoxanthine phosphoribosyltransferase: hpt.
Xanthosine 5'-phosphate => Xanthosine. Xanthosine 5'-phosphate + H2O <=> Xanthosine + Orthophosphate (R02719, EC 3.1.3.5). Catalysed by 5'/3'-nucleotidase: surE.
Xanthosine <=> Xanthine. Xanthosine + Orthophosphate <=> Xanthine + alpha-D-Ribose 1-phosphate (R02297, EC 2.4.2.1). Catalysed by purine-nucleoside phosphorylase: punA.
ATP => AMP. ATP + H2O <=> AMP + Diphosphate (R00087, EC 3.6.1.9). Catalysed by nucleoside triphosphate diphosphatase: mazG.
GTP => GMP. GTP + H2O <=> GMP + Diphosphate (R00426, EC 3.6.1.9). Catalysed by nucleoside triphosphate diphosphatase: mazG.
UTP => UMP. UTP + H2O <=> UMP + Diphosphate (R00662, EC 3.6.1.9). Catalysed by nucleoside triphosphate diphosphatase: mazG.
CTP => CMP. CTP + H2O <=> CMP + Diphosphate (R00515, EC 3.6.1.9). Catalysed by nucleoside triphosphate diphosphatase: mazG.
dIDP <=> dITP. ATP + dIDP <=> ADP + dITP (R03530, EC 2.7.4.6). Catalysed by nucleoside-diphosphate kinase: ndk.
2'-Deoxyinosine 5'-phosphate => Deoxyinosine. 2'-Deoxyinosine 5'-phosphate + H2O <=> Deoxyinosine + Orthophosphate (R12958, EC 3.1.3.5). Catalysed by 5'/3'-nucleotidase: surE.
Deoxyinosine <=> Hypoxanthine. Deoxyinosine + Orthophosphate <=> Hypoxanthine + 2-Deoxy-D-ribose 1-phosphate (R02748, EC 2.4.2.1). Catalysed by purine-nucleoside phosphorylase: punA.
IDP <=> ITP. ATP + IDP <=> ADP + ITP (R00722, EC 2.7.4.6). Catalysed by nucleoside-diphosphate kinase: ndk.
dAMP <=> dADP. ATP + dAMP <=> ADP + dADP (R01547, EC 2.7.4.3). Catalysed by adenylate kinase: adk.
dAMP => Deoxyadenosine. dAMP + H2O <=> Deoxyadenosine + Orthophosphate (R02088, EC 3.1.3.5). Catalysed by 5'/3'-nucleotidase: surE.
Deoxyadenosine => Deoxyinosine. Deoxyadenosine + H2O <=> Deoxyinosine + Ammonia (R02556, EC 3.5.4.4). Catalysed by adenosine deaminase: add.
Deoxyadenosine <=> Adenine. Deoxyadenosine + Orthophosphate <=> Adenine + 2-Deoxy-D-ribose 1-phosphate (R02557, EC 2.4.2.1). Catalysed by purine-nucleoside phosphorylase: punA.

Modules complete in this genome
Adenine ribonucleotide biosynthesis, IMP => ADP,ATP (M00049)
Pyrimidine ribonucleotide biosynthesis, UMP => UDP/UTP,CDP/CTP (M00052)
Deoxyribonucleotide biosynthesis, ADP/GDP/CDP/UDP => dATP/dGTP/dCTP/dUTP (M00053)
Pyrimidine deoxyribonucleotide biosynthesis, UDP => dTTP (M00938)
